Caulobacter_crescentus_CB15_SEED_model (yw595/SEED): KDO2-Lipid A biosynthesis
Organism: Caulobacter vibrioides CB15
10 reactions and 9 genes.

- UDP-N-acetylglucosamine + HMA → UDP-3-O-(beta-hydroxymyristoyl)-N-acetylglucosamine + ACP in the cytosol. (R)-3-Hydroxytetradecanoly-[acyl-carrier-protein]:UDP-N-acetyl- (EC 2.3.1.129), encoded by peg.1898.
- H2O + UDP-3-O-(beta-hydroxymyristoyl)-N-acetylglucosamine ⇌ Acetate + UDP-3-O-(beta-hydroxymyristoyl)-D-glucosamine in the cytosol. UDP-3-O-acetylglucosamine deacetylase (EC 3.5.1.-), encoded by peg.1972.
- UDP-3-O-(beta-hydroxymyristoyl)-D-glucosamine + HMA → H+ + UDP-2,3-bis(3-hydroxytetradecanoyl)glucosamine + ACP in the cytosol. UDP-3-O-(3-hydroxymyristoyl)glucosamine acyltransferase (EC 2.3.1.-), encoded by peg.1900.
- UDP-2,3-bis(3-hydroxytetradecanoyl)glucosamine + Lipid X ⇌ UDP + Lipid A disaccharide in the cytosol. UDP-2,3-bis(3-hydroxytetradecanoyl)-beta-D-glucosamine:2,3-bis-(3- (EC 2.4.1.182), encoded by peg.1896.
- ATP + Lipid A disaccharide ⇌ ADP + Lipid IV(A) in the cytosol. ATP:2,3,2',3'-tetrakis(3-hydroxytetradecanoyl)-D-glucosaminyl-beta- (EC 2.7.1.130), encoded by peg.300.
- CMP-KDO + Lipid IV(A) ⇌ CMP + KDO-lipid IV(A) in the cytosol. 3-deoxy-D-manno-octulosonic acid transferase (EC 2.-.-.-), encoded by peg.301.
- CMP-KDO + KDO-lipid IV(A) ⇌ CMP + kdo2-lipid iva in the cytosol. 3-deoxy-D-manno-octulosonic acid transferase (EC 2.-.-.-), encoded by peg.301.
- kdo2-lipid iva + Dodecanoyl-ACP → Lauroyl-KDO2-lipid IV(A) + ACP in the cytosol. Endotoxin Synthesis (lauroyl transferase) (EC 2.3.1.-), encoded by peg.2233.
- H2O + Phosphoenolpyruvate + D-Arabinose5-phosphate → Phosphate + H+ + 3-Deoxy-D-manno-octulosonate8-phosphate in the cytosol. 2-Dehydro-3-deoxy-D-octonate-8-phosphate (EC 4.1.2.16), encoded by peg.1422.
- CTP + KDO → PPi + CMP-KDO in the cytosol. CTP:3-deoxy-D-manno-octulosonate cytidylyltransferase (EC 2.7.7.38), encoded by peg.2908.